AGORA2 Lachnoclostridium nov ERR2221158: Histidine metabolism
Organism: Lachnoclostridium nov ERR2221158
11 reactions and 12 genes.
Reactions are grouped by the subsystem they have in other AGORA2 strains.

- ATP + 5-Phospho-alpha-D-ribose 1-diphosphate -> Diphosphate + 1-(5-Phosphoribosyl)-ATP in the cytoplasm. ATP phosphoribosyltransferase (EC 2.4.2.17), encoded by ERR2221158.contigs.RAST.CDS.2967 or (unknown gene and ERR2221158.contigs.RAST.CDS.2966).
- Water + 1-(5-Phosphoribosyl)-ATP -> proton + Diphosphate + 1-(5-Phosphoribosyl)-AMP in the cytoplasm. phosphoribosyl-ATP pyrophosphatase (EC 3.6.1.31), encoded by ERR2221158.contigs.RAST.CDS.2970 and ERR2221158.contigs.RAST.CDS.2970.
- Water + 1-(5-Phosphoribosyl)-AMP -> 1-(5-Phosphoribosyl)-5-[(5-phosphoribosylamino)methylideneamino]imidazole-4-carboxamide in the cytoplasm. phosphoribosyl-AMP cyclohydrolase (EC 3.5.4.19), encoded by ERR2221158.contigs.RAST.CDS.2970 and ERR2221158.contigs.RAST.CDS.2970.
- 1-(5-Phosphoribosyl)-5-[(5-phosphoribosylamino)methylideneamino]imidazole-4-carboxamide <-> 5-[(5-phospho-1-deoxyribulos-1-ylamino)methylideneamino]-1-(5-phosphoribosyl)imidazole-4-carboxamide in the cytoplasm. 1-(5-phosphoribosyl)-5-[(5-phosphoribosylamino)methylideneamino)imidazole-4-carboxamide isomerase (EC 5.3.1.16), encoded by ERR2221158.contigs.RAST.CDS.2970 or ERR2221158.contigs.RAST.CDS.4724.
- L-glutamine + 5-[(5-phospho-1-deoxyribulos-1-ylamino)methylideneamino]-1-(5-phosphoribosyl)imidazole-4-carboxamide -> 5-Amino-1-(5-Phospho-D-ribosyl)imidazole-4-carboxamide + D-erythro-1-(Imidazol-4-yl)glycerol 3-phosphate + L-glutamate + proton in the cytoplasm. Imidazole-glycerol-3-phosphate synthase (EC 2.4.2.-), encoded by ERR2221158.contigs.RAST.CDS.114 and ERR2221158.contigs.RAST.CDS.115.
- D-erythro-1-(Imidazol-4-yl)glycerol 3-phosphate -> Water + 3-(Imidazol-4-yl)-2-oxopropyl phosphate in the cytoplasm. imidazoleglycerol-phosphate dehydratase (EC 4.2.1.19), encoded by ERR2221158.contigs.RAST.CDS.2969.
- 2-Oxoglutarate + L-Histidinol phosphate <-> L-glutamate + 3-(Imidazol-4-yl)-2-oxopropyl phosphate in the cytoplasm. Histidinol-phosphate aminotransferase (EC 2.6.1.9), encoded by unknown gene and ERR2221158.contigs.RAST.CDS.784.
- Water + L-Histidinol phosphate -> L-Histidinol + hydrogenphosphate in the cytoplasm. histidinol-phosphatase (EC 3.1.3.15), encoded by ERR2221158.contigs.RAST.CDS.3663.
- L-Histidinol + Nicotinamide adenine dinucleotide <-> proton + L-Histidinal + Nicotinamide adenine dinucleotide - reduced in the cytoplasm. L-histidinol:NAD+ oxidoreductase, encoded by ERR2221158.contigs.RAST.CDS.2968 or ERR2221158.contigs.RAST.CDS.216.
- Water + L-Histidinal + Nicotinamide adenine dinucleotide -> 2 proton + L-histidine + Nicotinamide adenine dinucleotide - reduced in the cytoplasm. L-histidinal:NAD+ oxidoreductase, encoded by ERR2221158.contigs.RAST.CDS.216 or ERR2221158.contigs.RAST.CDS.2968.
- Water + imidazole-4-acetaldehyde + Nicotinamide adenine dinucleotide -> 2 proton + imidazol-4-ylacetate + Nicotinamide adenine dinucleotide - reduced in the cytoplasm. Imidazole Acetaldeyde Dehydrogenase (EC 1.2.1.3), encoded by ERR2221158.contigs.RAST.CDS.4786.